Pathway: Biosynthesis of amino acids - Cebidichthys violaceus (monkeyface prickleback)
KEGG pathway cve01230
Organism: Cebidichthys violaceus (monkeyface prickleback) (Eukaryotes > Animals > Fishes > other Teleostei)
Derived from the reference map by orthology, which does not show that the pathway is active here.
Class: Pathway map

[Glycolysis, core module involving three-carbon compounds (module M00002, complete in this genome)]
1. Glycerone phosphate <=> D-Glyceraldehyde 3-phosphate. D-Glyceraldehyde 3-phosphate <=> Glycerone phosphate (R01015, EC 5.3.1.1). Catalysed by triosephosphate isomerase (TIM): 137872926, tpi1b (137891206).
2. D-Glyceraldehyde 3-phosphate <=> 3-Phospho-D-glyceroyl phosphate. D-Glyceraldehyde 3-phosphate + Orthophosphate + NAD+ <=> 3-Phospho-D-glyceroyl phosphate + NADH + H+ (R01061, EC 1.2.1.12). Catalysed by glyceraldehyde 3-phosphate dehydrogenase (phosphorylating): 137872932, gapdh (137890838).
3. 3-Phospho-D-glyceroyl phosphate <=> 3-Phospho-D-glycerate. ATP + 3-Phospho-D-glycerate <=> ADP + 3-Phospho-D-glyceroyl phosphate (R01512, EC 2.7.2.3). Catalysed by phosphoglycerate kinase: pgk1 (137876213).
4. 3-Phospho-D-glycerate <=> 2-Phospho-D-glycerate. 2-Phospho-D-glycerate <=> 3-Phospho-D-glycerate (R01518, EC 5.4.2.11). Catalysed by 2,3-bisphosphoglycerate-dependent phosphoglycerate mutase: pgam2 (137868889), 137880790, 137886529.
5. 2-Phospho-D-glycerate <=> Phosphoenolpyruvate. 2-Phospho-D-glycerate <=> Phosphoenolpyruvate + H2O (R00658, EC 4.2.1.11). Catalysed by enolase 1/2/3: 137872927, eno1b (137873742), eno3 (137874384), eno1a (137889010), 137891411; enolase 4: eno4 (137885803).
6. Phosphoenolpyruvate => Pyruvate. ATP + Pyruvate <=> ADP + Phosphoenolpyruvate (R00200, EC 2.7.1.40). Catalysed by pyruvate kinase: pkmb (137881577), pkma (137887769), pklr (137891514).

[Urea cycle (module M00029, complete in this genome)]
1. Ammonia => Carbamoyl phosphate. 2 ATP + Ammonia + CO2 + H2O <=> 2 ADP + Orthophosphate + Carbamoyl phosphate (R00149, EC 6.3.4.16). Catalysed by carbamoyl-phosphate synthase (ammonia): cps1 (137866664).
2. Carbamoyl phosphate + L-Ornithine => L-Citrulline. Carbamoyl phosphate + L-Ornithine <=> Orthophosphate + L-Citrulline (R01398, EC 2.1.3.3). Catalysed by ornithine carbamoyltransferase: otc (137891145).
3. L-Citrulline + L-Aspartate => N-(L-Arginino)succinate. ATP + L-Citrulline + L-Aspartate <=> AMP + Diphosphate + N-(L-Arginino)succinate (R01954, EC 6.3.4.5). Catalysed by argininosuccinate synthase: ass1 (137869106).
4. N-(L-Arginino)succinate => L-Arginine + Fumarate. N-(L-Arginino)succinate <=> Fumarate + L-Arginine (R01086, EC 4.3.2.1). Catalysed by argininosuccinate lyase: asl (137876502).
5. L-Arginine => L-Ornithine + Urea. L-Arginine + H2O <=> L-Ornithine + Urea (R00551, EC 3.5.3.1). Catalysed by arginase: arg2 (137880265), 137886639, 137886732.

[Pentose phosphate pathway, non-oxidative phase, fructose-6P => ribose-5P (module M00007, complete in this genome)]
1. D-Fructose 6-phosphate + D-Glyceraldehyde 3-phosphate <=> D-Erythrose 4-phosphate + D-Xylulose 5-phosphate (R01067, EC 2.2.1.1). Catalysed by transketolase: tkta (137873716), 137889567, tktb (137889845).
2. D-Erythrose 4-phosphate + D-Fructose 6-phosphate <=> Sedoheptulose 7-phosphate + D-Glyceraldehyde 3-phosphate. Sedoheptulose 7-phosphate + D-Glyceraldehyde 3-phosphate <=> D-Erythrose 4-phosphate + D-Fructose 6-phosphate (R08575, EC 2.2.1.2). Catalysed by transaldolase: taldo1 (137882179).
3. Sedoheptulose 7-phosphate + D-Glyceraldehyde 3-phosphate <=> D-Ribose 5-phosphate + D-Xylulose 5-phosphate (R01641, EC 2.2.1.1). Catalysed by transketolase: tkta, 137889567, tktb.
4. D-Xylulose 5-phosphate <=> D-Ribulose 5-phosphate. D-Ribulose 5-phosphate <=> D-Xylulose 5-phosphate (R01529, EC 5.1.3.1). Catalysed by ribulose-phosphate 3-epimerase: rpe (137868223).
5. D-Ribulose 5-phosphate <=> D-Ribose 5-phosphate. D-Ribose 5-phosphate <=> D-Ribulose 5-phosphate (R01056, EC 5.3.1.6). Catalysed by ribose 5-phosphate isomerase A: rpia (137877854).

[Citrate cycle, first carbon oxidation, oxaloacetate => 2-oxoglutarate (module M00010, complete in this genome)]
1. Oxaloacetate + Acetyl-CoA => Citrate. Citrate + CoA <=> Acetyl-CoA + H2O + Oxaloacetate (R00351, EC 2.3.3.1). Catalysed by citrate synthase: cs (137889758).
2. Citrate => Isocitrate. Citrate <=> cis-Aconitate + H2O (R01325, EC 4.2.1.3). Catalysed by aconitate hydratase: aco1 (137874786), aco2 (137878133). Then: Isocitrate <=> cis-Aconitate + H2O (R01900, EC 4.2.1.3). Catalysed by aconitate hydratase: aco1, aco2. Alternatively: Citrate <=> Isocitrate (R01324, EC 4.2.1.3). Catalysed by aconitate hydratase: aco1, aco2.
3. Isocitrate => 2-Oxoglutarate. Isocitrate + NADP+ <=> Oxalosuccinate + NADPH + H+ (R01899, EC 1.1.1.42). Catalysed by isocitrate dehydrogenase: idh1 (137866583), idh2 (137881159), 137887447. Then: Oxalosuccinate <=> 2-Oxoglutarate + CO2 (R00268, EC 1.1.1.42). Catalysed by isocitrate dehydrogenase: idh1, idh2, 137887447. Alternatively: Isocitrate + NADP+ <=> 2-Oxoglutarate + CO2 + NADPH + H+ (R00267, EC 1.1.1.42). Catalysed by isocitrate dehydrogenase: idh1, idh2, 137887447. Alternatively: Isocitrate + NAD+ <=> 2-Oxoglutarate + CO2 + NADH + H+ (R00709, EC 1.1.1.41). Catalysed by isocitrate dehydrogenase (NAD+): idh3b (137879471), idh3a (137881756), 137886378, idh3g (137889654), 137889801.

[Serine biosynthesis, glycerate-3P => serine (module M00020, complete in this genome)]
1. 3-Phospho-D-glycerate <=> 3-Phosphonooxypyruvate. 3-Phospho-D-glycerate + NAD+ <=> 3-Phosphonooxypyruvate + NADH + H+ (R01513, EC 1.1.1.95). Catalysed by D-3-phosphoglycerate dehydrogenase / 2-oxoglutarate reductase: phgdh (137867741).
2. 3-Phosphonooxypyruvate <=> O-Phospho-L-serine. O-Phospho-L-serine + 2-Oxoglutarate <=> 3-Phosphonooxypyruvate + L-Glutamate (R04173, EC 2.6.1.52). Catalysed by phosphoserine aminotransferase: psat1 (137867040).
3. O-Phospho-L-serine => L-Serine. O-Phospho-L-serine + H2O <=> L-Serine + Orthophosphate (R00582, EC 3.1.3.3). Catalysed by phosphoserine phosphatase: psph (137872328).

[Proline biosynthesis, glutamate => proline (module M00015, complete in this genome)]
1. L-Glutamate => L-Glutamyl 5-phosphate. ATP + L-Glutamate <=> ADP + L-Glutamyl 5-phosphate (R00239, EC 2.7.2.11). Catalysed by delta-1-pyrroline-5-carboxylate synthetase: 137884182, aldh18a1 (137886762).
2. L-Glutamyl 5-phosphate => L-Glutamate 5-semialdehyde. L-Glutamate 5-semialdehyde + Orthophosphate + NADP+ <=> L-Glutamyl 5-phosphate + NADPH + H+ (R03313, EC 1.2.1.41). Catalysed by delta-1-pyrroline-5-carboxylate synthetase: 137884182, aldh18a1.
3. L-Glutamate 5-semialdehyde => (S)-1-Pyrroline-5-carboxylate. L-Glutamate 5-semialdehyde <=> (S)-1-Pyrroline-5-carboxylate + H2O (R03314). Non-enzymatic.
4. (S)-1-Pyrroline-5-carboxylate => L-Proline. L-Proline + NADP+ <=> (S)-1-Pyrroline-5-carboxylate + NADPH + H+ (R01251, EC 1.5.1.2). Catalysed by pyrroline-5-carboxylate reductase: pycr1a (137878241), pycr3 (137883496), pycr1b (137886556).

[Cysteine biosynthesis, homocysteine + serine => cysteine (module M00338, complete in this genome)]
1. L-Serine + L-Homocysteine => L-Cystathionine. L-Serine + L-Homocysteine <=> L-Cystathionine + H2O (R01290, EC 4.2.1.22). Catalysed by cystathionine beta-synthase: cbsa (137879013).
2. L-Cystathionine => L-Cysteine. L-Cystathionine + H2O <=> L-Cysteine + Ammonia + 2-Oxobutanoate (R01001, EC 4.4.1.1). Catalysed by cystathionine gamma-lyase: 137870328.

[Further reactions]
3-Methyl-2-oxobutanoic acid <=> L-Valine. L-Valine + 2-Oxoglutarate <=> 3-Methyl-2-oxobutanoic acid + L-Glutamate (R01214, EC 2.6.1.42). Catalysed by branched-chain amino acid aminotransferase: bcat1 (137877077), bcat2 (137884095).
(S)-3-Methyl-2-oxopentanoic acid <=> L-Isoleucine. L-Isoleucine + 2-Oxoglutarate <=> (S)-3-Methyl-2-oxopentanoic acid + L-Glutamate (R02199, EC 2.6.1.42). Catalysed by branched-chain amino acid aminotransferase: bcat1, bcat2.
L-Glutamate => N-Acetyl-L-glutamate. Acetyl-CoA + L-Glutamate <=> CoA + N-Acetyl-L-glutamate (R00259, EC 2.3.1.1). Catalysed by N-acetylglutamate synthase: nags (137888225).
L-Threonine => 2-Oxobutanoate. L-Threonine <=> 2-Oxobutanoate + Ammonia (R00996, EC 4.3.1.19). Catalysed by threonine dehydratase: 137878060; L-serine/L-threonine ammonia-lyase: 137867294, sdsl (137874178).
L-Methionine => S-Adenosyl-L-methionine. Orthophosphate + Diphosphate + S-Adenosyl-L-methionine <=> ATP + L-Methionine + H2O (R00177, EC 2.5.1.6). Catalysed by S-adenosylmethionine synthetase: mat2ab (137867122), mat2aa (137868990), mat2al (137869218), mat1a (137880599), 137891928.
N-Acetylornithine => L-Ornithine. N-Acetylornithine + H2O <=> Acetate + L-Ornithine (R00669, EC 3.5.1.14). Catalysed by aminoacylase: 137873729.
D-Fructose 6-phosphate <=> D-Fructose 1,6-bisphosphate. ATP + D-Fructose 6-phosphate <=> ADP + D-Fructose 1,6-bisphosphate (R00756, EC 2.7.1.11). Catalysed by 6-phosphofructokinase 1: pfkla (137866980), pfkpa (137871723), pfkmb (137879396), pfkpb (137884428).
D-Fructose 1,6-bisphosphate <=> D-Glyceraldehyde 3-phosphate. D-Fructose 1,6-bisphosphate <=> Glycerone phosphate + D-Glyceraldehyde 3-phosphate (R01068, EC 4.1.2.13). Catalysed by fructose-bisphosphate aldolase, class I: aldob (137875452), aldoca (137876081), aldocb (137876368), 137882459.
Phenylpyruvate => L-Phenylalanine. L-Phenylalanine + 2-Oxoglutarate <=> Phenylpyruvate + L-Glutamate (R00694, EC 2.6.1.1). Catalysed by aspartate aminotransferase, cytoplasmic: got1l1 (137867348), 137874339, got1 (137880933); aspartate aminotransferase, mitochondrial: got2b (137887457).
3-(4-Hydroxyphenyl)pyruvate => L-Tyrosine. L-Tyrosine + 2-Oxoglutarate <=> 3-(4-Hydroxyphenyl)pyruvate + L-Glutamate (R00734, EC 2.6.1.1). Catalysed by aspartate aminotransferase, cytoplasmic: got1l1, 137874339, got1; aspartate aminotransferase, mitochondrial: got2b.
D-Ribose 5-phosphate => 5-Phospho-alpha-D-ribose 1-diphosphate. ATP + D-Ribose 5-phosphate <=> AMP + 5-Phospho-alpha-D-ribose 1-diphosphate (R01049, EC 2.7.6.1). Catalysed by ribose-phosphate pyrophosphokinase: prps1b (137875372), 137879032.
Pyruvate => Oxaloacetate. ATP + Pyruvate + HCO3- <=> ADP + Orthophosphate + Oxaloacetate (R00344, EC 6.4.1.1). Catalysed by pyruvate carboxylase: 137874831.
L-Aspartate <=> Oxaloacetate. L-Aspartate + 2-Oxoglutarate <=> Oxaloacetate + L-Glutamate (R00355, EC 2.6.1.1). Catalysed by aspartate aminotransferase, cytoplasmic: got1l1, 137874339, got1; aspartate aminotransferase, mitochondrial: got2b.
L-Glutamate => L-Glutamine. ATP + L-Glutamate + Ammonia <=> ADP + Orthophosphate + L-Glutamine (R00253, EC 6.3.1.2). Catalysed by glutamine synthetase: glulb (137870543), 137886800, glula (137892609).
Glycine <=> L-Serine. 5,10-Methylenetetrahydrofolate + Glycine + H2O <=> Tetrahydrofolate + L-Serine (R00945, EC 2.1.2.1). Catalysed by glycine hydroxymethyltransferase: shmt2 (137873900), 137878218, 137889399.
L-Serine => Pyruvate. L-Serine <=> Pyruvate + Ammonia (R00220, EC 4.3.1.17, 4.3.1.19). Catalysed by threonine dehydratase: 137878060; L-serine/L-threonine ammonia-lyase: 137867294, sdsl.
2-Oxoglutarate <=> L-Glutamate. L-Alanine + 2-Oxoglutarate <=> Pyruvate + L-Glutamate (R00258, EC 2.6.1.2). Catalysed by alanine transaminase: si:ch211-217a12.1 (137871802), gpt2 (137872472), 137883488, 137883541, 137887986, gpt (137892607).
(S)-1-Pyrroline-5-carboxylate => L-Proline. L-Proline + NAD+ <=> (S)-1-Pyrroline-5-carboxylate + NADH + H+ (R01248, EC 1.5.1.2). Catalysed by pyrroline-5-carboxylate reductase: pycr1a, pycr3, pycr1b.
L-Phenylalanine => L-Tyrosine. Tetrahydrobiopterin + L-Phenylalanine + Oxygen <=> Dihydrobiopterin + L-Tyrosine + H2O (R01795, EC 1.14.16.1). Catalysed by phenylalanine-4-hydroxylase: pah (137877355).
L-Leucine <=> 4-Methyl-2-oxopentanoate. L-Leucine + 2-Oxoglutarate <=> 4-Methyl-2-oxopentanoate + L-Glutamate (R01090, EC 2.6.1.42). Catalysed by branched-chain amino acid aminotransferase: bcat1, bcat2.

[Modules complete in this genome]
Serine biosynthesis, glycerate-3P => serine (M00020)
Urea cycle (M00029)
Cysteine biosynthesis, homocysteine + serine => cysteine (M00338)
Citrate cycle, first carbon oxidation, oxaloacetate => 2-oxoglutarate (M00010)
Glycolysis, core module involving three-carbon compounds (M00002)
PRPP biosynthesis, ribose-5P => PRPP (M00005)
Pentose phosphate pathway, non-oxidative phase, fructose-6P => ribose-5P (M00007)
Proline biosynthesis, glutamate => proline (M00015)
Arginine biosynthesis, ornithine => arginine (M00844)
